Reactions with no subsystem in Gardnerella vaginalis
Subsystem of 2702.423 (emmamglass/bacterialvaginosis_interactions), a genome-scale metabolic model of Gardnerella vaginalis. It holds 94 reactions and 48 genes.
Gene identifiers with a prefix, such as cap:CLDAP_13880, appear to be sequence matches in KEGG and can belong to other species.

1. Pled (rxn26310_c), EC 2.7.7.65
   2 GTP ⇌ cdiGMP + 2 PPi + 2 H+  (cytosol)
   Genes: cap:CLDAP_13880 or mbu:Mbur_1899 or bsed:DN745_08300 or bmx:BMS_2753 or pcay:FRD00_28285 or gba:J421_2715

2. Alpha-Amylase, Amy3, Putative / 1,4-Alpha-D-Glucan Glucanohydrolase, Putative (rxn31228_c), EC 3.2.1.1
   Starch ⇌ Dextrin  (cytosol)
   Genes: gvg:HMPREF0421_20579 or gvg:HMPREF0421_20243

3. (S)-2-Aceto-2-hydroxybutanoate pyruvate-lyase (carboxylating) (rxn31792_c), EC 2.2.1.6
   2-Oxobutyrate + 2-Hydroxyethyl-ThPP ⇌ 2-Aceto-2-hydroxybutanoate + TPP  (cytosol)
   Genes: gvg:HMPREF0421_20896

4. (S)-2-Acetolactate pyruvate-lyase (carboxylating) (rxn34626_c), EC 2.2.1.6
   2-Hydroxyethyl-ThPP + Pyruvate ⇌ TPP + (2S)-2-hydroxy-2-methyl-3-oxobutanoate  (cytosol)
   Genes: gvg:HMPREF0421_20896

5. 2-Acetolactate pyruvate-lyase (carboxylating) (rxn33391_c), EC 2.2.1.6
   Pyruvate + 2-Hydroxyethyl-ThPP ⇌ TPP + ALCTT  (cytosol)
   Genes: gvg:HMPREF0421_20896

6. ATP:adenylylsulfate 3'-phosphotransferase (rxn03372_c), EC 2.7.1.25
   Adenylylselenate + ATP ⇌ 3'-Phosphoadenylylselenate + ADP + H+  (cytosol)
   Genes: pmob:HG718_01310 or azt:TSH58p_03810 or rpe:RPE_1761 or gak:X907_0578 or abq:ABAZ39_06030

7. N-Acetylmuramoyl-Ala amidohydrolase (rxn02875_c), EC 3.5.1.28
   N-Acetylmuramoyl-Ala + H2O ⇌ N-Acetyl-D-muramoate + L-Alanine  (cytosol)
   Genes: aft:BBF96_05200 or cth:Cthe_0605 or lagl:BEN83_03485 or aur:HMPREF9243_1865

8. aminopeptidase (met-ala) (rxn30247_c)
   L-met-L-ala + H2O ⇌ L-Alanine + L-Methionine  (cytosol)

9. aminopeptidase (ala-leu) (rxn30240_c)
   L-ala-L-leu + H2O ⇌ L-Alanine + L-Leucine  (cytosol)

10. Ornithine Ketoacid Aminotransferase (rxn38907_c), EC 2.6.1.13
   Pyruvate + Ornithine ⇌ L-Alanine + L-Glutamate5-semialdehyde  (cytosol)

11. aminopeptidase (ala-gln) (rxn30241_c)
   L-ala-L-gln + H2O ⇌ L-Alanine + L-Glutamine  (cytosol)

12. Protein biosynthesis (protein_rxn)
   0.05 L-Histidine + 0.5 L-Alanine + 0.25 L-Arginine + 0.5 L-Asparagine + 0.5 L-Aspartate + 0.05 L-Cysteine + 0.25 L-Glutamine + 0.5 L-Glutamate + 0.5 Glycine + 0.5 L-Isoleucine + 0.5 L-Leucine + 0.5 L-Lysine + 0.25 L-Methionine + 0.5 L-Phenylalanine + 0.25 L-Proline + 0.5 L-Serine + 0.5 L-Threonine + 0.05 L-Tryptophan + 0.25 L-Tyrosine + 0.5 L-Valine + H2O + 20 ATP → Protein biosynthesis + 20 ADP + 20 Phosphate  (cytosol)

13. Biomass Reaction (biomass_GmPos)
   0.4 Protein biosynthesis + 0.15 RNA transcription + 0.05 DNA replication + 0.05 Lipid + 0.2 Cell Wall polymer + 0.2 Cofactor Pool + 20 H2O + 20 ATP → Biomass + 20 ADP + 20 Phosphate  (cytosol)

14. aminopeptidase (ala-his) (rxn30239_c)
   L-ala-L-his + H2O ⇌ L-Alanine + L-Histidine  (cytosol)

15. para-aminobenzoate synthetase component II (rxn11258_c)
   L-Glutamine + Chorismate → Pyruvate + L-Glutamate + H+ + ABEE  (cytosol)

16. Pyruvate Oxidase (2) (rxn10878_c)
   H2O + 1.5 O2 + Phosphate + Pyruvate + H+ ⇌ CO2 + 2 H2O2 + Acetylphosphate  (cytosol)

17. Cofactor Pool (cofactor_rxn)
   0.005 ABEE + 0.005 Mn2+ + 0.005 Na+ + 0.005 Ca2+ + 0.005 Fe2+ + 0.005 K+ + 0.005 BIOT + 0.005 PAN + 0.005 Pyridoxol + 0.005 Folate + 0.005 Nicotinamide + 0.005 Riboflavin + 0.005 Thiamin + 0.005 Co2+ + 0.005 Mg + 0.005 Cl- + 0.005 Acetyl-CoA + 0.0005 CoA + 0.0005 FAD + 0.005 NAD + 0.005 NADH + 0.005 NADP + 0.005 NADPH + 0.005 ATP + 0.005 ADP + 0.5 Phosphate + 0.005 PPi + 0.005 GTP + 0.005 GDP → Cofactor Pool  (cytosol)

18. Se-Adenosylselenohomocysteine hydrolase (rxn03378_c), EC 3.3.1.1
   Se-Adenosylselenohomocysteine + H2O ⇌ Selenohomocysteine + Adenosine  (cytosol)
   Genes: gvg:HMPREF0421_20382

19. R05617_c (rxn31476_c)
   14 Farnesylfarnesylgeraniol + 37 1-4-Dihydroxy-2-naphthoate ⇌ 47 2dmmq7 + 27 CO2 + 14 PPi + 135 H+  (cytosol)
   Genes: gvg:HMPREF0421_20560

20. Atp:L-Selenomethione S-Adenosyltransferase (rxn03264_c), EC 2.5.1.6
   Selenomethionine + H2O + ATP ⇌ Se-Adenosylselenomethionine + Phosphate + PPi + H+  (cytosol)
   Genes: gvg:HMPREF0421_20762

21. Monocarboxylic acid amide amidohydrolase (rxn06522_c), EC 3.5.1.4
   Monocarboxylic acid amide + H2O ⇌ Carboxylic acid + NH3  (cytosol)
   Genes: lagg:B0E33_10030 or vei:Veis_0353

22. 2-dehydro-L-idonate:NADP+ 5-oxidoreductase (rxn15833_c), EC 1.1.1.274
   2-Dehydro-D-galactonate + NADP ⇌ 2,5-diketo-D-gluconate + NADPH + H+  (cytosol)
   Genes: gvg:HMPREF0421_20375

23. Fructokinase (rxn33497_c), EC 2.7.1.1, 2.7.1.4
   ATP + D-Fructose ⇌ ADP + H+ + D-fructose-6-phosphate  (cytosol)
   Genes: gvh:HMPREF9231_0350

24. Cyanoglycoside glucohydrolase (rxn32425_c), EC 3.2.1.21
   Cyanoglycoside + H2O ⇌ Cyanohydrin + D-Glucose  (cytosol)
   Genes: now:GBF35_11770 or noa:BKM31_32915

25. B-Galactosidase (rxn29965_c), EC 3.2.1.108, 3.2.1.23
   D-Glucose + Galactose → LACT + H2O  (cytosol)
   Genes: lrs:PX52LOC_03356 or gvg:HMPREF0421_21247 or alus:STSP2_02529 or gvg:HMPREF0421_20100

26. dTDPglucose 4-epimerase (rxn32605_c), EC 5.1.3.2
   dTDPglucose ⇌ dTDP-galactose  (cytosol)
   Genes: gvg:HMPREF0421_21174 or con:TQ29_09885

27. Os03g0599800 protein (rxn21936_c), EC 5.4.99.30
   UDP-L-arabinofuranose ⇌ UDP-L-arabinose  (cytosol)
   Genes: lacy:A4V08_23345 or gvg:HMPREF0421_20414

28. O3-Acetyl-L-serine acetate-lyase (adding hydrogen sulfide) (rxn33241_c), EC 2.5.1.47, 2.5.1.49
   H2S2O3 + O-Acetyl-L-serine + trdrd ⇌ Acetate + H+ + Sulfite + L-Cysteine + trdox  (cytosol)
   Genes: pfla:Pflav_073950 or gvg:HMPREF0421_21031

29. Citrate Oxaloacetate-Lyase (Forming Acetate From The Pro-S Carboxymethyl Group Of Citrate) (rxn00265_c), EC 4.1.3.6
   Citrate ⇌ Acetate + Oxaloacetate  (cytosol)

30. Hydrogen Sulfide Nadp Oxidoreductase (rxn31408_c)
   3 H2O + NADP + H2S ⇌ NADPH + 5 H+ + Sulfite  (cytosol)

31. biotin synthase (ala-L producing) (rxn10089_c)
   Dethiobiotin + L-Cysteine → L-Alanine + 2 H+ + BIOT  (cytosol)

32. CTP:tRNA cytidylyltransferase (rxn16221_c), EC 2.7.7.72
   tRNA with a 3' cytidine + CTP ⇌ tRNA with a 3' CC + PPi + H+  (cytosol)
   Genes: chu:CHU_2535

33. ATP:tRNA adenylyltransferase (rxn16223_c), EC 2.7.7.72
   tRNA with a 3' CC + ATP ⇌ tRNA with a 3' CCA end + PPi + H+  (cytosol)
   Genes: chu:CHU_2535

34. ATP:N-acetyl-D-glucosamine 1-phosphotransferase (rxn15882_c), EC 2.7.1.162
   ATP + N-Acetyl-beta-D-glucosamine ⇌ 2-acetamido-2-deoxy-1-O-phosphonato-alpha-D-glucopyranose + ADP + H+  (cytosol)
   Genes: mro:MROS_1678

35. Udp Glucose Nad 6 Oxidoreductase (rxn31394_c)
   H2O + NAD + UDP-glucose → UDPglucuronate + NADH + 4 H+  (cytosol)
   Genes: sst:SSUST3_0748

36. tRNA-guanine:queuine tRNA-ribosyltransferase (rxn06485_c), EC 2.4.2.29
   Base Q + tRNA guanine ⇌ tRNA queuine + Guanine  (cytosol)
   Genes: gvh:HMPREF9231_0066

37. Glucose 6-Phosphate Dehydrogenase (G6P-A) (rxn35355_c), EC 1.1.1.49
   NADP + 6-O-phosphonato-alpha-D-glucopyranose ⇌ NADPH + H+ + 6-phospho-D-glucono-1-5-lactone  (cytosol)
   Genes: gvg:HMPREF0421_21326

38. Glycodeoxycholate amidohydrolase (rxn03094_c), EC 3.5.1.24
   Glycodeoxycholate + H2O ⇌ Deoxycholate + Glycine  (cytosol)
   Genes: metg:HT051_02635

39. Taurodeoxycholate amidohydrolase (rxn03095_c), EC 3.5.1.24
   Taurodeoxycholate + H2O ⇌ Taurine + Deoxycholate  (cytosol)
   Genes: metg:HT051_02635

40. Udp-Glucose:1,2-Diacyl-3-O-(Alpha-D-Glucopyranosyl)-Sn-Glycerol (1->2) Glucosyltransferase (rxn06869_c), EC 2.4.1.208
   1,2-Diacyl-3-O-(alpha-D-glucopyranosyl)-sn-glycerol + UDP-glucose ⇌ Glcalpha1->2Glcalpha1->3acyl2Gro + UDP  (cytosol)
   Genes: fma:FMG_0874

41. biotin carboxylase (rxn34708_c), EC 6.3.4.14
   ATP + H2CO3 + Holo-[carboxylase] ⇌ Carboxybiotin-carboxyl-carrier protein + ADP + Phosphate + H+  (cytosol)
   Genes: gvg:HMPREF0421_21230

42. Protoporphyrinogen oxidase (rxn28460_c), EC 1.3.3.4
   3 O2 + 6 H+ + ProtoporphyrinogenIX ⇌ 6 H2O + Protoporphyrin  (cytosol)

43. protoporphyrinogen oxidase anaerobic (rxn13893_c)
   ProtoporphyrinogenIX ⇌ 6 H+ + Protoporphyrin  (cytosol)

44. myristoyl-UDP-glucosyltransferase (monoglucosyl) (rxn10281_c)
   1,2-Diacyl-sn-glycerol ditetradecanoyl + UDP-glucose ⇌ UDP + Monoglucosyl-1,2 dimyristoylglycerol  (cytosol)

45. Lipid composition (lipid_rxn)
   0.005 Phosphatidylglycerophosphate ditetradecanoyl + 0.005 Phosphatidylglycerophosphate dihexadecanoyl + 0.005 Phosphatidylglycerol dioctadecanoyl + 0.005 Diglucosyl-1,2 dipalmitoylglycerol + 0.005 Diglucosyl-1,2 dimyristoylglycerol + 0.005 Monoglucosyl-1,2 dipalmitoylglycerol + 0.005 Monoglucosyl-1,2 dimyristoylglycerol → Lipid  (cytosol)

46. myristoyl-UDP-glucosyltransferase (diglucosyl) (rxn10272_c)
   UDP-glucose + Monoglucosyl-1,2 dimyristoylglycerol ⇌ UDP + Diglucosyl-1,2 dimyristoylglycerol  (cytosol)

47. L-Aspartate:ammonia ligase (ADP-forming) (rxn00339_c), EC 6.3.1.4
   ATP + NH3 + L-Aspartate → L-Asparagine + ADP + Phosphate + H+  (cytosol)

48. Phosphatidylglycerol synthase (n-C14:0) (rxn09109_c), EC 2.7.8.5
   CDP-1,2-ditetradecanoylglycerol + Glycerol-3-phosphate ⇌ CMP + Phosphatidylglycerophosphate ditetradecanoyl  (cytosol)

49. palmitoyl-UDP-glucosyltransferase (monoglucosyl) (rxn10280_c)
   1,2-Diacyl-sn-glycerol dihexadecanoyl + UDP-glucose ⇌ UDP + Monoglucosyl-1,2 dipalmitoylglycerol  (cytosol)

50. palmitoyl-UDP-glucosyltransferase (diglucosyl) (rxn10271_c)
   UDP-glucose + Monoglucosyl-1,2 dipalmitoylglycerol ⇌ UDP + Diglucosyl-1,2 dipalmitoylglycerol  (cytosol)

51. 5',5'''-P-1,P-4-tetraphosphate phosphorylase (rxn12854_c)
   ADP + GTP + H+ ⇌ H2O + Phosphate + AppppA  (cytosol)

52. RNA transcription (rna_rxn)
   0.5 CTP + 0.5 UTP + 2 ATP + 0.5 GTP + H2O → RNA transcription + 2 ADP + 2 Phosphate + PPi  (cytosol)

53. Phosphatidylglycerol synthase (n-C16:0) (rxn09111_c), EC 2.7.8.5
   CDP-1,2-dihexadecanoylglycerol + Glycerol-3-phosphate ⇌ CMP + Phosphatidylglycerophosphate dihexadecanoyl  (cytosol)

54. acyl carrier protein synthase, mitochondrial (rxn09532_c)
   H2O + CoA → Adenosine 3-5-bisphosphate + 2 H+ + Phosphopantetheine  (cytosol)

55. 3'(2'),5'-BISPHOSPHATE-NUCLEOTIDASE-RXN (rxn32810_c), EC 3.1.3.7
   Adenosine 3-5-bisphosphate + H2O → Phosphate + AMP  (cytosol)
   Genes: dal:Dalk_2742 or gvg:HMPREF0421_20492 or kst:KSMBR1_2007

56. DNA replication (dna_rxn)
   dATP + 0.5 dCTP + TTP + 0.5 dGTP + 4 ATP + H2O → DNA replication + 4 ADP + 4 Phosphate + PPi  (cytosol)

57. Utp-Monosaccharide-1-Phosphate Uridylyltransferase (rxn35670_c), EC 2.7.7.64
   UTP + N-Acetyl-D-glucosamine1-phosphate ⇌ UDP-N-acetyl-D-mannosamine + PPi  (cytosol)

58. CTP:Sedoheptulose 7-phosphate 1-phosphotransferase (rxn01346_c), EC 2.7.1.11
   CTP + Sedoheptulose7-phosphate ⇌ H+ + CDP + Sedoheptulose 1,7-bisphosphate  (cytosol)

59. UTP:Sedoheptulose 7-phosphate 1-phosphotransferase (rxn01347_c), EC 2.7.1.11
   UTP + Sedoheptulose7-phosphate ⇌ UDP + H+ + Sedoheptulose 1,7-bisphosphate  (cytosol)

60. aminopeptidase (pro-gly) (rxn08133_c), EC 3.4.11.2
   L-Prolinylglycine + H2O → Glycine + 2 H+ + L-Proline  (cytosol)

61. glycerol-3-phosphate acyltransferase (C14:0) (rxn08547_c), EC 2.3.1.15
   Glycerol-3-phosphate + Myristoyl-ACP ⇌ 1-tetradecanoyl-sn-glycerol 3-phosphate + ACP  (cytosol)

62. 1-tetradecanoyl-sn-glycerol 3-phosphate O-acyltransferase (n-C14:0) (rxn08084_c), EC 2.3.1.51
   1-tetradecanoyl-sn-glycerol 3-phosphate + H+ + Myristoyl-ACP ⇌ 1,2-ditetradecanoyl-sn-glycerol 3-phosphate + ACP  (cytosol)

63. diacylglycerol kinase (n-C14:0) (rxn08295_c), EC 2.7.1.107
   ATP + 1,2-Diacyl-sn-glycerol ditetradecanoyl ⇌ 1,2-ditetradecanoyl-sn-glycerol 3-phosphate + ADP  (cytosol)

64. CDP-Diacylglycerol pyrophostatase (n-C14:0) (rxn08200_c), EC 3.6.1.26
   CDP-1,2-ditetradecanoylglycerol + H2O ⇌ CMP + H+ + 1,2-ditetradecanoyl-sn-glycerol 3-phosphate  (cytosol)

65. Glycerol-3-Phosphate: Acyl-Coa Acyltransferase (16:0) (rxn10202_c), EC 2.3.1.15
   H+ + Glycerol-3-phosphate + Palmitoyl-CoA ⇌ CoA + 1-hexadecanoyl-sn-glycerol 3-phosphate  (cytosol)

66. palmitoyl-1-acylglycerol-3-phosphate O-acyltransferase (rxn10211_c), EC 2.3.1.51
   1-hexadecanoyl-sn-glycerol 3-phosphate + Palmitoyl-CoA ⇌ 1,2-dihexadecanoyl-sn-glycerol 3-phosphate + CoA  (cytosol)

67. CDP-Diacylglycerol pyrophostatase (n-C16:0) (rxn08202_c), EC 3.6.1.26
   CDP-1,2-dihexadecanoylglycerol + H2O ⇌ CMP + H+ + 1,2-dihexadecanoyl-sn-glycerol 3-phosphate  (cytosol)

68. diacylglycerol kinase (n-C16:0) (rxn34879_c), EC 2.7.1.107
   ATP + 1,2-Diacyl-sn-glycerol dihexadecanoyl ⇌ ADP + 1,2-dihexadecanoyl-sn-glycerol 3-phosphate  (cytosol)

69. RXN-12641 (rxn23068_c), EC 1.1.1.-
   DIHYDRO-SPHINGOSINE + NAD ⇌ NADH + H+ + 3-Dehydrosphinganine  (cytosol)

70. UDP-N-acetylmuramate:L-alanyl-gamma-D-glutamyl-meso-diaminopimelate-D-alanine ligase (rxn09360_c)
   ATP + UDP-MurNAc + L-alanine-D-glutamate-meso-2,6-diaminoheptanedioate-D-alanine ⇌ UDP-N-acetylmuramoyl-L-alanyl-D-gamma-glutamyl-meso-2,6-diaminopimelate-D-alanine + ADP + Phosphate + H+  (cytosol)

71. UDP-N-acetylmuramoyl-L-alanyl-D-gamma-glutamyl-meso-2,6-diaminopimelate-D-alanine L,D-carboxypeptidase (rxn09359_c)
   UDP-N-acetylmuramoyl-L-alanyl-D-gamma-glutamyl-meso-2,6-diaminopimelate-D-alanine + H2O ⇌ D-Alanine + UDP-N-acetylmuramoyl-L-alanyl-D-gamma-glutamyl-meso-2-6-diaminopimelate  (cytosol)

72. NAD kinase (dTTP) (rxn10060_c), EC 2.7.1.23
   NAD + TTP ⇌ NADP + H+ + dTDP  (cytosol)

73. Decaprenyl diphosphate synthase (rxn39069_c)
   7 Isopentenyldiphosphate + Farnesyldiphosphate ⇌ 7 PPi + 7 H+ + (E,E,E,E,E,E,E,Z,Z) Decaprenyl diphosphate  (cytosol)

74. undecaprenyl-diphosphate synthase (rxn30323_c)
   (E,E,E,E,E,E,E,Z,Z) Decaprenyl diphosphate + Isopentenyldiphosphate ⇌ PPi + H+ + Bactoprenyl diphosphate  (cytosol)

75. Nicotinate Nucleotide Pyrophosphate Phosphoribosyltransferase Carboxylating (rxn31437_c)
   3 Quinolinate + H+ + 5 PRPP → 6 PPi + 13 CO + 3 Nicotinate ribonucleotide  (cytosol)

76. Peptidoglycan synthesis (peptidoglycan_rxn)
   Undecaprenyl-diphospho-N-acetylmuramoyl-(N-acetylglucosamine)-L-alanyl-gamma-D-glutamyl-L-lysyl-D-alanyl-D-alanine + Undecaprenyl-diphospho-N-acetylmuramoyl--N-acetylglucosamine-L-ala-D-glu-meso-2-6-diaminopimeloyl-D-ala-D-ala + 4 ATP + H2O → generic peptidoglycan (mass) + Bactoprenyl diphosphate + 0.5 D-Alanine + 4 ADP + 4 Phosphate  (cytosol)

77. Gram positive cell wall biosynthesis (GmPos_cellwall)
   0.05 Teichoic acid + 1.5 generic peptidoglycan (mass) → Cell Wall polymer  (cytosol)

78. Teichoic acid biosynthesis (teichoicacid_rxn)
   N-Acetyl-beta-D-mannosaminyl-1,4-N-acetyl-D- glucosaminyldiphosphoundecaprenol + CDPglycerol → CMP + Teichoic acid  (cytosol)

79. Hydrogen selenide:NADP+ oxidoreductase (rxn06418_c), EC 1.8.1.2
   3 H2O + 3 NADPH + Selenide ⇌ 3 NADP + 10 H+ + Selenite  (cytosol)

80. Hydrogen-sulfide:ferredoxin oxidoreductase (rxn11987_c), EC 1.8.7.1
   3 H2O + Selenide + 6 Oxidizedferredoxin ⇌ 7 H+ + Selenite + 6 Reducedferredoxin  (cytosol)

81. fatty-acid--CoA ligase (n-C24:0), peroxisomal (rxn09446_c)
   tetracosanoate + ATP + CoA → Lignoceroyl-CoA + PPi + AMP + H+  (cytosol)

82. fatty acid oxidation (tetradecansoyl-CoA), peroxisomal (rxn09463_c)
   Lignoceroyl-CoA + 3 H2O + 3 NAD + 3 O2 + 3 CoA ⇌ 3 NADH + 3 Acetyl-CoA + 3 H2O2 + 3 H+ + strcoa  (cytosol)

83. Fatty acid oxidation (double bond on odd num. carbon), peroxisomal (rxn09471_c)
   6 H2O + 6 NAD + 5 O2 + 6 CoA + Tetradecenoyl-CoA ⇌ 6 NADH + 7 Acetyl-CoA + 5 H2O2 + 7 H+  (cytosol)

84. stearoyl-1-acylglycerol-3-phosphate O-acyltransferase (rxn10213_c), EC 2.3.1.51
   H+ + strcoa + 1-octadecanoyl-sn-glycerol 3-phosphate ⇌ CoA + 1,2-dioctadecanoyl-sn-glycerol 3-phosphate  (cytosol)

85. cardiolipin hydrolase (periplasm, n-C18:0) (rxn08224_c)
   cardiolipin tetraoctadecanoyl + H2O ⇌ 1,2-dioctadecanoyl-sn-glycerol 3-phosphate + Phosphatidylglycerol dioctadecanoyl  (cytosol)

86. cardiolipin synthase (periplasmic, n-C18:0) (rxn08231_c)
   2 Phosphatidylglycerol dioctadecanoyl ⇌ Glycerol + cardiolipin tetraoctadecanoyl  (cytosol)

87. Pyridoxal 5'-Phosphate Synthase (Glutamine Hydrolyzing) (rxn23024_c), EC 4.3.3.6
   NH3 + ribose-5-phosphate + Glyceraldehyde3-phosphate → 4 H2O + Phosphate + Pyridoxal phosphate + H+  (cytosol)

88. (E)-Octaprenyl-Diphosphate:Isopentenyl-Diphosphate Octaprenyltranstransferase (rxn05028_c), EC 2.5.1.-, 2.5.1.84, 2.5.1.85
   Isopentenyldiphosphate + Farnesylfarnesylgeraniol → Solanesyl diphosphate + PPi + H+  (cytosol)

89. OPPSYN-RXN (rxn38904_c), EC 2.5.1.-
   Solanesyl diphosphate + Isopentenyldiphosphate → PPi + H+ + (2E,6E,10E,14E,18E,22E,26E,30E,34E)-3,7,11,15,19,23,27,31,35,39-decamethyltetraconta-2,6,10,14,18,22,26,30,34,38-decaen-1-yl diphosphate  (cytosol)

90. undecaprenyl-diphosphate synthase (rxn30322_c)
   (2E,6E,10E,14E,18E,22E,26E,30E,34E)-3,7,11,15,19,23,27,31,35,39-decamethyltetraconta-2,6,10,14,18,22,26,30,34,38-decaen-1-yl diphosphate + Isopentenyldiphosphate → PPi + H+ + Bactoprenyl diphosphate  (cytosol)

91. Sodium Pump (rxn18910_c), EC 3.6.3.9, 7.2.2.l
   H2O [extracellular] + ATP [cytosol] + 2 K+ [extracellular] + 3 Na+ [extracellular] ⇌ ADP [cytosol] + Phosphate [cytosol] + H+ [cytosol] + 2 K+ [cytosol] + 3 Na+ [cytosol]

92. rxn11511 (rxn11511_c), EC 3.5.-.-
   H2O + Fructoselysine 6-phosphate ⇌ L-Lysine + D-glucose-6-phosphate  (cytosol)

93. rxn41785_c, EC 1.17.1.11
   NAD + 2 Formate + 2 Oxidized-ferredoxins ⇌ NADH + 2 CO2 + H+ + 2 Reduced-ferredoxins  (cytosol)

94. rxn41598_c, EC 1.18.6.2
   40 H2O + 40 ATP + N2 + 12 Reduced-ferredoxins ⇌ 40 ADP + 40 Phosphate + 2 NH3 + 26 H+ + 3 H2 + 12 Oxidized-ferredoxins  (cytosol)